One subsystem of EMBL GEMs Gordonibacter pamelaeae 7 10 1 b 7 10 1 bT, a genome-scale metabolic model of Gordonibacter pamelaeae 7 10 1 b 7 10 1 bT: 3 reactions and 4 genes.
The model file names no subsystems; reactions are grouped by the subsystem or pathway that their identifiers have in BiGG, VMH, KEGG or MetaCyc, so a group may be only a fragment of its pathway.

reaction | equation | compartment | EC | gene rule | PMID
Pyruvate carboxylase | ATP + Bicarbonate + Pyruvate -> ADP + H+ + Oxaloacetate + Phosphate | cytosol | 6.4.1.1 | WP_083808837.1 or (accC and accB) | -
Pyruvate dehydrogenase (dihydrolipoamide dehydrogenase) reversible | NAD+ + Dihydrolipoamide -> H+ + NADH + Lipoamide | cytosol | 1.8.1.4 | C1877_RS01585 | -
Oxoglutarate dehydrogenase (lipoamide) | 2-Oxoglutarate + H+ + Lipoamide <-> CO2 + S Succinyldihydrolipoamide | cytosol | 1.2.4.2 | - | -

Genes: WP_083808837.1, accC, accB, C1877_RS01585

Subsystem: TCA cycle